Cholesterol Metabolism in Homo sapiens
Subsystem of mcadre_results (LewisLabUCSD/iCHO3K), a genome-scale metabolic model of Homo sapiens. It holds 33 reactions and 24 genes.

- 2 Acetyl-CoA => Acetoacetyl-CoA + CoA in the cytosol. acetyl-CoA C-acetyltransferase, encoded by KRT17.
- Acetoacetyl-CoA + Acetyl-CoA + H2O => CoA + H+ + Hydroxymethylglutaryl-CoA in the cytosol. Hydroxymethylglutaryl CoA synthase (ir), encoded by (HMGCS1) or (HMGCS1).
- 2 H+ + Hydroxymethylglutaryl-CoA + 2 NADPH => CoA + (R)-Mevalonate + 2 NADP+ in the peroxisome. Hydroxymethylglutaryl CoA reductase (ir) (EC 1.1.1.34), encoded by HMGCR.
- ATP + (R)-Mevalonate => (R)-5-Phosphomevalonate + ADP + H+ in the peroxisome. mevalonate kinase (atp) (EC 2.7.1.36), encoded by MVK.
- (R)-5-Phosphomevalonate + ATP => (R)-5-Diphosphomevalonate + ADP in the peroxisome. phosphomevalonate kinase (EC 2.7.4.2), encoded by PMVK.
- (R)-5-Diphosphomevalonate + ATP => ADP + CO2 + Isopentenyl diphosphate + Phosphate in the peroxisome. diphosphomevalonate decarboxylase (EC 4.1.1.33), encoded by MVD.
- Dimethylallyl diphosphate + Isopentenyl diphosphate => Geranyl diphosphate + Diphosphate in the peroxisome. dimethylallyltranstransferase (EC 2.5.1.1), encoded by FDPS.
- Geranyl diphosphate + Isopentenyl diphosphate => Farnesyl diphosphate + Diphosphate in the peroxisome. geranyltranstransferase (EC 2.5.1.10), encoded by FDPS.
- Isopentenyl diphosphate <=> Dimethylallyl diphosphate in the peroxisome. isopentenyl-diphosphate D-isomerase (EC 5.3.3.2), encoded by (IDI1) or (IDI2).
- Hydroxymethylglutaryl-CoA => Acetoacetate + Acetyl-CoA in the mitochondrion. hydroxymethylglutaryl-CoA lyase (EC 4.1.3.4), encoded by (HMGCL) or (HMGCLL1).
- Hydroxymethylglutaryl-CoA => Acetoacetate + Acetyl-CoA in the peroxisome. hydroxymethylglutaryl-CoA lyase (EC 4.1.3.4), encoded by HMGCL.
- R group 1 Coenzyme A homo sapiens + Cholesterol => CoA + cholesterol ester in the cytosol. sterol O-acyltransferase (acyl-Coenzyme A: cholesterol acyltransferase) 1, encoded by SOAT1.
- R group 2 Coenzyme A homo sapiens + Cholesterol => CoA + cholesterol ester in the cytosol. sterol O-acyltransferase (acyl-Coenzyme A: cholesterol acyltransferase) 1, encoded by SOAT1.
- 2 Farnesyl diphosphate + H+ + NADPH => NADP+ + 2 Diphosphate + Squalene in the endoplasmic reticulum. Squalene synthase (EC 2.5.1.21), encoded by FDFT1.
- H+ + NADPH + O2 + Squalene => (S)-Squalene-2,3-epoxide + H2O + NADP+ in the endoplasmic reticulum. Squalene epoxidase, endoplasmic reticular (NADP) (EC 1.14.13.132, 1.14.14.17, 1.14.99.7), encoded by SQLE.
- (S)-Squalene-2,3-epoxide => Lanosterol in the endoplasmic reticulum. lanosterol synthase (EC 5.4.99.7), encoded by LSS.
- 2 H+ + Lanosterol + 3 NADPH + 3 O2 => 4,4-dimethylcholesta-8,14,24-trienol + Formate + 4 H2O + 3 NADP+ in the endoplasmic reticulum. cytochrome P450 lanosterol 14-alpha-demethylase, encoded by CYP51A1.
- 4,4-dimethylcholesta-8,14,24-trienol + H+ + NADPH => 4,4-dimethylzymosterol + NADP+ in the endoplasmic reticulum. C-14 sterol reductase, encoded by TM7SF2.
- 4,4-dimethylzymosterol + 3 H+ + 3 NADPH + 3 O2 => 4-Methylzymosterol intermediate 1 + 4 H2O + 3 NADP+ in the endoplasmic reticulum. C-4 sterol methyl oxidase (4,4-dimethylzymosterol), encoded by MSMO1.
- 4-Methylzymosterol intermediate 1 + NADP+ => 4-Methylzymosterol intermediate 2 + CO2 + H+ + NADPH in the endoplasmic reticulum. C-3 sterol dehydrogenase (4-methylzymosterol), encoded by NSDHL.
- 4-Methylzymosterol intermediate 2 + NADP+ + O2 => CO2 + H+ + NADPH + zymosterol intermediate 2 in the endoplasmic reticulum. C-4 methyl sterol oxidase, encoded by NSDHL.
- H+ + NADPH + zymosterol intermediate 2 => NADP+ + zymosterol in the endoplasmic reticulum. C-3 sterol keto reductase (zymosterol), encoded by HSD17B4.
- FADH2 + zymosterol => FAD + Zymostenol in the endoplasmic reticulum. 24-dehydrocholesterol reductase [Precursor], encoded by DHCR24.
- Zymostenol => 5alpha-Cholest-7-en-3beta-ol in the endoplasmic reticulum. 3-beta-hydroxysteroid-delta(8),delta(7)-isomerase (EC 5.3.3.5), encoded by EBP.
- H+ + 5alpha-Cholest-7-en-3beta-ol + NADPH + O2 => 7-Dehydrocholesterol + 2 H2O + NADP+ in the endoplasmic reticulum. Lathosterol oxidase (EC 1.14.21.6), encoded by SC5D.
- 7-Dehydrocholesterol + H+ + NADPH => Cholesterol + NADP+ in the endoplasmic reticulum. 7-dehydrocholesterol reductase (EC 1.3.1.21), encoded by DHCR7.
- zymosterol => Cholesta-7,24-dien-3beta-ol in the endoplasmic reticulum. 3-beta-hydroxysteroid-delta(8),delta(7)-isomerase (EC 5.3.3.5), encoded by EBP.
- Cholesta-7,24-dien-3beta-ol + FADH2 => FAD + 5alpha-Cholest-7-en-3beta-ol in the endoplasmic reticulum. 24-dehydrocholesterol reductase [Precursor], encoded by DHCR24.
- Cholesta-7,24-dien-3beta-ol + H+ + NADPH + O2 => 7-Dehydrodesmosterol + 2 H2O + NADP+ in the endoplasmic reticulum. Lathosterol oxidase, encoded by SC5D.
- 7-Dehydrodesmosterol + H+ + NADPH => Desmosterol + NADP+ in the endoplasmic reticulum. 7-dehydrocholesterol reductase (EC 1.3.1.21), encoded by DHCR7.
- Desmosterol + FADH2 => Cholesterol + FAD in the endoplasmic reticulum. 24-dehydrocholesterol reductase [Precursor], encoded by DHCR24.
- 4-Methylzymosterol intermediate 2 + NAD+ + O2 => CO2 + H+ + NADH + zymosterol intermediate 2 in the endoplasmic reticulum. C-4 methyl sterol oxidase, encoded by (MSMO1) or (NSDHL).
- 4-Methylzymosterol intermediate 1 + NAD+ => 4-Methylzymosterol intermediate 2 + CO2 + H+ + NADH in the endoplasmic reticulum. C-3 sterol dehydrogenase (4-methylzymosterol) (EC 5.3.3.1), encoded by NSDHL.

Genes: KRT17, TM7SF2, NSDHL, HSD17B4, MSMO1, DHCR24, DHCR7, FDPS, MVD, EBP, HMGCR, HMGCS1, HMGCL, HMGCLL1, IDI1, IDI2, CYP51A1, LSS, SC5D, MVK, PMVK, SOAT1, SQLE, FDFT1